One subsystem of AGORA2 Lactococcus lactis subsp lactis YF11, a genome-scale metabolic model of Lactococcus lactis subsp lactis YF11, version 2.01: 12 reactions and 13 genes.
Reactions are grouped by the subsystem they have in other AGORA2 strains.

1. Hexosaminidase, EC 3.2.1.52
   N,N-diacetylchitobiose + H2O ⇌ 2 N-acetyl-D-glucosamine  (cytoplasm)
   Genes: OUA_RS0102260 or OUA_RS0107125
   MetaNetX MNXR5635

2. UDP-N-Acetylglucosamine Diphosphorylase, EC 2.7.7.23
   N-Acetyl-D-glucosamine 1-phosphate + H+ + UTP → Diphosphate + UDP-N-acetyl-alpha-D-glucosamine(2-)  (cytoplasm)
   Genes: 1149132.3.1852_5_4.peg
   MetaNetX MNXR105033

3. UDP-N-acetylglucosamine 2-epimerase, EC 5.1.3.14
   UDP-N-acetyl-alpha-D-glucosamine(2-) ⇌ UDP-N-acetyl-D-mannosamine  (cytoplasm)
   Genes: OUA_RS0105960
   MetaNetX MNXR55976

4. beta-1,4-N-acetylmannosaminyltransferase, EC 2.4.1.187
   UDP-N-acetyl-D-mannosamine + Undecaprenyl diphospho N-acetyl-glucosamine ⇌ N-Acetyl-beta-D-mannosaminyl-1,4-N-acetyl-D- glucosaminyldiphosphoundecaprenol + H+ + UDP  (cytoplasm)
   MetaNetX MNXR71097

5. UDP-N-acetyl-D-glucosamine 2-epimerase (Hydrolysis), EC 3.2.1.183, 5.1.3.14, 5.1.3.7
   H2O + UDP-N-acetyl-alpha-D-glucosamine(2-) ⇌ N-acetyl-D-mannosamine + H+ + UDP  (cytoplasm)
   Genes: OUA_RS0105960
   KEGG R00414; MetaNetX MNXR105025

6. N-Acetyl-D-Mannosamine Kinase, EC 2.7.1.60
   N-acetyl-D-mannosamine + ATP → N-acetyl-D-mannosamine 6-phosphate(2-) + ADP + H+  (cytoplasm)
   Genes: OUA_RS0107100
   Rhea 25256; KEGG R02705; MetaNetX MNXR95805

7. N-acetylmannosamine 6-phosphate epimerase, EC 5.1.3.9
   N-acetyl-D-mannosamine 6-phosphate(2-) ⇌ N-acetyl-D-glucosamine 6-phosphate(2-)  (cytoplasm)
   Genes: OUA_RS0105315
   MetaNetX MNXR81674

8. N-Acetylglucosamine-6-Phosphate Deacetylase, EC 3.5.1.25
   N-acetyl-D-glucosamine 6-phosphate(2-) + H2O → Acetate + D-Glucosamine 6-phosphate  (cytoplasm)
   Genes: OUA_RS0106330
   Rhea 22939; KEGG R02059; MetaNetX MNXR95528

9. Glucosamine-6-Phosphate Deaminase, EC 3.5.99.6
   D-Glucosamine 6-phosphate + H2O → D-Fructose 6-phosphate + Ammonium  (cytoplasm)
   Genes: OUA_RS0109770 or OUA_RS0107530
   Rhea 12175; KEGG R00765; MetaNetX MNXR99905

10. Glutamine-Fructose-6-Phosphate Transaminase, EC 2.6.1.16
   D-Fructose 6-phosphate + L-glutamine → D-Glucosamine 6-phosphate + L-glutamate  (cytoplasm)
   Genes: 1149132.3.929.peg
   MetaNetX MNXR100107

11. UDP-N-Acetylglucosamine 4-Epimerase, EC 5.1.3.7
   UDP-N-acetyl-alpha-D-glucosamine(2-) ⇌ UDP-N-acetyl-D-galactosamine(2-)  (cytoplasm)
   Genes: OUA_RS0110170
   MetaNetX MNXR55978

12. UDP-N-acetylglucosamine 1-carboxyvinyltransferase (EC 2.5.1.7)
   Phosphoenolpyruvate + UDP-N-acetyl-alpha-D-glucosamine(2-) ⇌ phosphate + UDP-N-acetyl-3-O-(1-carboxyvinyl)-D-glucosamine  (cytoplasm)
   Genes: OUA_RS0102370 or OUA_RS0101555
   MetaNetX MNXR55980

Subsystem: Aminosugar metabolism